One subsystem of AGORA2 Streptococcus sobrinus TCI 28, a genome-scale metabolic model of Streptococcus sobrinus TCI 28, version 2.01: 10 reactions and 10 genes.

reaction | equation | compartment | EC | gene rule | PMID
Amylomaltase (maltotriose) | Maltose + maltotriose → D-glucose + Maltotetraose | cytosol | 2.4.1.25 | K11_RS0109540 | -
Amylomaltase (maltotetraose) | Maltose + Maltotetraose → D-glucose + maltopentaose | cytosol | 2.4.1.25 | K11_RS0109540 | -
Amylomaltase (maltopentaose) | Maltose + maltopentaose → D-glucose + Maltohexaose | cytosol | 2.4.1.25 | K11_RS0109540 | -
Amylomaltase (maltohexaose) | Maltose + Maltohexaose → D-glucose + maltoheptaose | cytosol | 2.4.1.25 | K11_RS0109540 | -
beta-fructofuranosidase | H2O + Sucrose 6-phosphate → D-Fructose + D-Glucose 6-phosphate | cytosol | 3.2.1.26 | K11_RS0108445 | -
glycogen synthase (ADPGlc) | ADP alpha-D-glucoside(2-) → ADP + Glycogen + H+ | cytosol | 2.4.1.21 | K11_RS0100040 | -
glycogen phosphorylase | Glycogen + phosphate → D-Glucose 1-phosphate | cytosol | - | K11_RS0100045 | -
Alpha-Glucosidase | H2O + Maltose → 2 D-glucose | cytosol | 3.2.1.20 | K11_RS0102835 or K11_RS0101170 | -
maltose O-acetyltransferase | Acetyl-CoA + Maltose ⇌ Acetyl-maltose + CoA | cytosol | 2.3.1.79 | K11_RS0102280 or K11_RS0104270 or K11_RS0102285 | -
trehalose-6-phosphate hydrolase | H2O + alpha,alpha-Trehalose 6-phosphate → D-Glucose 6-phosphate + D-glucose | cytosol | 3.2.1.93 | K11_RS0108070 | -

Genes: K11_RS0109540, K11_RS0108445, K11_RS0100045, K11_RS0100040, K11_RS0102835, K11_RS0101170, K11_RS0102280, K11_RS0104270, K11_RS0102285, K11_RS0108070

Subsystem: Starch and sucrose metabolism